One subsystem of Lactobacillus plantarum strain I61 (Tjmoutinho/Lactobacillus), a genome-scale metabolic model of Lactiplantibacillus plantarum: 8 reactions and 6 genes.
The model file names no subsystems; reactions are grouped by the subsystem or pathway that their identifiers have in BiGG, VMH, KEGG or MetaCyc, so a group may be only a fragment of its pathway.

- D-Ribulose5-phosphate => Formate + H+ + 3-4-dihydroxy-2-butanone4-phosphate in the cytosol. D-ribulose 5-phosphate formate-lyase (L-3,4-dihydroxybutan-2-one 4-phosphate-forming) (EC 4.1.99.12), encoded by 1590_._324_._peg_._62 and 1590_._324_._peg_._62.
- 4--1-D-Ribitylamino-5-aminouracil + 3-4-dihydroxy-2-butanone4-phosphate <=> 2 H2O + Phosphate + H+ + 6-7-Dimethyl-8--1-D-ribityllumazine in the cytosol. 5-amino-6-(D-ribitylamino)uracil butanedionetransferase (EC 2.5.1.78), encoded by 1590_._324_._peg_._63.
- H+ + 2 6-7-Dimethyl-8--1-D-ribityllumazine => Riboflavin + 4--1-D-Ribitylamino-5-aminouracil in the cytosol. 6,7-Dimethyl-8-(1-D-ribityl)lumazine:6,7-dimethyl-8-(1-D-ribityl)lumazine 2,3-butanediyltransferase (EC 2.5.1.9), encoded by 1590_._324_._peg_._61.
- ATP + Riboflavin <=> ADP + FMN + H+ in the cytosol. ATP:riboflavin 5'-phosphotransferase (EC 2.7.1.26), encoded by (1590_._324_._peg_._2152 or 1590_._324_._peg_._941) and (1590_._324_._peg_._2152 or 1590_._324_._peg_._941).
- ATP + FMN => PPi + FAD in the cytosol. ATP:FMN adenylyltransferase (EC 2.7.7.2), encoded by (1590_._324_._peg_._2152 or 1590_._324_._peg_._941) and (1590_._324_._peg_._2152 or 1590_._324_._peg_._941).
- 3 H2O + GTP => PPi + Formate + 3 H+ + 2,5-Diamino-6-(5'-phosphoribosylamino)-4-pyrimidineone in the cytosol. GTP 7,8-8,9-dihydrolase (diphosphate-forming) (EC 3.5.4.25), encoded by 1590_._324_._peg_._62.
- H2O + H+ + 2,5-Diamino-6-(5'-phosphoribosylamino)-4-pyrimidineone => NH3 + 5-Amino-6--5-phosphoribosylaminouracil in the cytosol. 2,5-Diamino-6-hydroxy-4-(5-phosphoribosylamino)-pyrimidine 2-aminohydrolase (EC 3.5.4.26), encoded by 1590_._324_._peg_._60 and 1590_._324_._peg_._60.
- NADP + 5-Amino-6--5-phosphoribitylaminouracil <=> NADPH + H+ + 5-Amino-6--5-phosphoribosylaminouracil in the cytosol. 5-amino-6-(5-phosphoribitylamino)uracil:NADP+ 1'-oxidoreductase (EC 1.1.1.193), encoded by 1590_._324_._peg_._60 or 1590_._324_._peg_._60.

Subsystem: Riboflavin metabolism